One subsystem of 1_base (AuReMe/MeneVal), a genome-scale metabolic model of an organism or community that the file does not name: 5 reactions and 7 genes.

1. D-Arabinose-5-phosphate ketol-isomerase
   aldehydo-D-arabinose 5-phosphate <=> D-ribulose 5-phosphate  (cytosol)
   Genes: (c3957) or (c3262)

2. RXN-16804
   aldehydo-D-arabinose 5-phosphate <=> D-arabinofuranose 5-phosphate  (cytosol)

3. 2-dehydro-3-deoxyphosphooctonate aldolase
   D-arabinofuranose 5-phosphate + phosphoenolpyruvate + H2O => 3-deoxy-D-manno-octulosonate 8-phosphate + phosphate  (cytosol)
   Genes: (c2263) or (c1674)

4. 3-Deoxy-D-manno-octulosonate-8-phosphate 8-phosphohydrolase
   3-deoxy-D-manno-octulosonate 8-phosphate + H2O => 3-deoxy-α-D-manno-2-octulosonate + phosphate  (cytosol)
   Genes: c3958

5. 3-deoxy-manno-octulosonate cytidylyltransferase
   3-deoxy-α-D-manno-2-octulosonate + CTP => CMP-3-deoxy-β-D-manno-octulosonate + diphosphate  (cytosol)
   Genes: (c3689) or (c1059)

Genes: c3689, c1059, c3957, c3262, c3958, c2263, c1674

Subsystem: CMP-3-deoxy-D-manno-octulosonate biosynthesis